One subsystem of synechocystis (wbryant/incognito), a genome-scale metabolic model of Synechocystis sp. PCC 6803: 6 reactions and 6 genes.

- Nicotinamide adenine dinucleotide + H2O + D-Glyceraldehyde <=> 2 H+ + Nicotinamide adenine dinucleotide - reduced + (R)-Glycerate in the cytosol. D-Glyceraldehyde dehydrogenase (EC 1.2.1.3), encoded by slr0091.
- H+ + Nicotinamide adenine dinucleotide - reduced + D-Glyceraldehyde <=> Nicotinamide adenine dinucleotide + Glycerol in the cytosol. alcohol dehydrogenase (glycerol) (EC 1.1.1.1), encoded by sll0990.
- Nicotinamide adenine dinucleotide + Glycerol => H+ + Nicotinamide adenine dinucleotide - reduced + Dihydroxyacetone in the cytosol. Glycerol dehydrogenase (EC 1.1.1.6), encoded by slr1167.
- ATP + Glycerol => ADP + H+ + Glycerol 3-phosphate in the cytosol. glycerol kinase (EC 2.7.1.30), encoded by slr1672.
- Flavin adenine dinucleotide oxidized + Glycerol 3-phosphate => Dihydroxyacetone phosphate + Flavin adenine dinucleotide reduced in the cytosol. glycerol-3-phosphate dehydrogenase (FAD) (EC 1.1.99.5), encoded by sll1085.
- Nicotinamide adenine dinucleotide + Glycerol 3-phosphate <=> H+ + Nicotinamide adenine dinucleotide - reduced + Dihydroxyacetone phosphate in the cytosol. glycerol-3-phosphate dehydrogenase (NAD) (EC 1.1.1.94), encoded by slr1755.

Subsystem: Glycerolipid metabolism